Metabolite Repair in an organism or community that the file does not name
Subsystem of SRR9274781.asm1 (Gibbons-Lab/2021_microbiome_course_data), a genome-scale metabolic model of an organism or community that the file does not name. It holds 8 reactions and 2 genes.
The model file names no subsystems; reactions are grouped by the subsystem or pathway that their identifiers have in BiGG, VMH, KEGG or MetaCyc, so a group may be only a fragment of its pathway.

- H2O + Nicotinamide adenine dinucleotide - reduced -> (R)-NADHX in the cytosol. NADH hydratase, encoded by k141_3942_50 (can also be spontaneous).
- Adenosine 5'-(3-{5-[(2S)-5-carbamoyl-2-hydroxy-3,4-dihydropyridin-1-yl]-5-deoxy-?-D-ribofuranosyl} dihydrogen diphosphate) <-> (R)-NADHX in the cytosol. NADHX epimerase, encoded by k141_2487_64.
- H2O + Nicotinamide adenine dinucleotide - reduced -> Adenosine 5'-(3-{5-[(2S)-5-carbamoyl-2-hydroxy-3,4-dihydropyridin-1-yl]-5-deoxy-?-D-ribofuranosyl} dihydrogen diphosphate) in the cytosol. NADH hydratase, encoded by k141_3942_50 (can also be spontaneous).
- ADP + Adenosine 5'-(3-{5-[(2S)-5-carbamoyl-2-hydroxy-3,4-dihydropyridin-1-yl]-5-deoxy-?-D-ribofuranosyl} dihydrogen diphosphate) -> AMP + H+ + Nicotinamide adenine dinucleotide - reduced + Phosphate in the cytosol. NADHX dehydratase, encoded by k141_2487_64.
- H2O + Nicotinamide adenine dinucleotide phosphate - reduced -> (R)-NADPHX in the cytosol. NADPH hydratase, encoded by k141_3942_50 (can also be spontaneous).
- (R)-NADPHX <-> (S)-NADPHX in the cytosol. NADPHX epimerase, encoded by k141_2487_64.
- ADP + (S)-NADPHX -> AMP + H+ + Nicotinamide adenine dinucleotide phosphate - reduced + Phosphate in the cytosol. NADPHX dehydratase, encoded by k141_2487_64.
- H2O + Nicotinamide adenine dinucleotide phosphate - reduced -> (S)-NADPHX in the cytosol. NADPH hydratase, encoded by k141_3942_50 (can also be spontaneous).